NT5049 (franciscozorrilla/melanie_screen_GEMs): Threonine and Lysine Metabolism
Organism: an organism or community that the file does not name
13 reactions and 14 genes.
The model file names no subsystems; reactions are grouped by the subsystem or pathway that their identifiers have in BiGG, VMH, KEGG or MetaCyc, so a group may be only a fragment of its pathway.

- L-Aspartate + ATP <=> 4-Phospho-L-aspartate + ADP in the cytosol. Aspartate kinase (EC 2.7.2.4), encoded by NZ_LR699004_1_2164 or NZ_LR699004_1_4204.
- L-Aspartate 4-semialdehyde + Nicotinamide adenine dinucleotide phosphate + Phosphate <=> 4-Phospho-L-aspartate + H+ + Nicotinamide adenine dinucleotide phosphate - reduced in the cytosol. Aspartate-semialdehyde dehydrogenase (EC 1.2.1.11), encoded by NZ_LR699004_1_232.
- L-Allo-threonine + Nicotinamide adenine dinucleotide phosphate <=> L-2-Amino-3-oxobutanoate + H+ + Nicotinamide adenine dinucleotide phosphate - reduced in the cytosol. L-allo-threonine dehydrogenase (EC 1.1.1.381), encoded by NZ_LR699004_1_2797.
- L-Homoserine + Nicotinamide adenine dinucleotide phosphate <=> L-Aspartate 4-semialdehyde + H+ + Nicotinamide adenine dinucleotide phosphate - reduced in the cytosol. Homoserine dehydrogenase (NADPH) (EC 1.1.1.3), encoded by NZ_LR699004_1_2164.
- L-Aspartate 4-semialdehyde + Pyruvate => 2,3-Dihydrodipicolinate + H+ + 2 H2O in the cytosol. Dihydrodipicolinate synthase, encoded by NZ_LR699004_1_3141 or NZ_LR699004_1_3726.
- 2,3-Dihydrodipicolinate + H+ + Nicotinamide adenine dinucleotide phosphate - reduced => Nicotinamide adenine dinucleotide phosphate + 2,3,4,5-Tetrahydrodipicolinate in the cytosol. Dihydrodipicolinate reductase (NADPH) (EC 1.3.1.26), encoded by NZ_LR699004_1_1076.
- H2O + Succinyl-CoA + 2,3,4,5-Tetrahydrodipicolinate => Coenzyme A + N-Succinyl-2-L-amino-6-oxoheptanedioate in the cytosol. Tetrahydrodipicolinate succinylase (EC 2.3.1.117), encoded by NZ_LR699004_1_3225 or NZ_LR699004_1_4315.
- 2-Oxoglutarate + N-Succinyl-LL-2,6-diaminoheptanedioate <=> L-Glutamate + N-Succinyl-2-L-amino-6-oxoheptanedioate in the cytosol. Succinyldiaminopimelate transaminase (EC 2.6.1.17), encoded by NZ_LR699004_1_2178.
- ATP + L-Homoserine => ADP + H+ + O-Phospho-L-homoserine in the cytosol. Homoserine kinase (EC 2.7.1.39), no gene assigned.
- H2O + O-Phospho-L-homoserine => Phosphate + L-Threonine in the cytosol. Threonine synthase (EC 4.2.3.1), encoded by NZ_LR699004_1_2166.
- H2O + N-Succinyl-LL-2,6-diaminoheptanedioate => LL-2,6-Diaminoheptanedioate + Succinate in the cytosol. Succinyl-diaminopimelate desuccinylase (EC 3.5.1.18), no gene assigned.
- LL-2,6-Diaminoheptanedioate <=> Meso-2,6-Diaminoheptanedioate in the cytosol. Diaminopimelate epimerase (EC 5.1.1.7), encoded by NZ_LR699004_1_3139.
- Meso-2,6-Diaminoheptanedioate + H+ => CO2 + L-Lysine in the cytosol. Diaminopimelate decarboxylase (EC 4.1.1.20), encoded by NZ_LR699004_1_4205 or NZ_LR699004_1_4389.

Genes: NZ_LR699004_1_232, NZ_LR699004_1_2164, NZ_LR699004_1_4204, NZ_LR699004_1_2797, NZ_LR699004_1_4205, NZ_LR699004_1_4389, NZ_LR699004_1_3139, NZ_LR699004_1_1076, NZ_LR699004_1_3141, NZ_LR699004_1_3726, NZ_LR699004_1_2178, NZ_LR699004_1_3225, NZ_LR699004_1_4315, NZ_LR699004_1_2166